Transport in an organism or community that the file does not name (part 24 of 78)
Subsystem of HepG2_ecModel_batch (SysBioChalmers/EnzymeConstrained_humanModels), a genome-scale metabolic model of an organism or community that the file does not name. It holds 16366 reactions and 2061 genes.
The model file names no subsystems; reactions are grouped by the subsystem or pathway that their identifiers have in BiGG, VMH, KEGG or MetaCyc, so a group may be only a fragment of its pathway.

reaction | equation | compartment | EC | gene rule | PMID
HMR_0938No5: (No5) | 2.17865e-05 prot_P24462 [extracellular] + pmet_HMR_0938 [cytosol] => 17-HETE [cytosol] + H2O [cytosol] + NADP+ [cytosol] | several | - | - | -
HMR_0939No5: (No5) | 2.17865e-05 prot_P24462 [extracellular] + pmet_HMR_0939 [cytosol] => 18-HETE [cytosol] + H2O [cytosol] + NADP+ [cytosol] | several | - | - | -
HMR_0940No5: (No5) | 2.17865e-05 prot_P24462 [extracellular] + pmet_HMR_0940 [cytosol] => 19(S)-HETE [cytosol] + H2O [cytosol] + NADP+ [cytosol] | several | - | - | -
HMR_0942No5: (No5) | 2.17865e-05 prot_P24462 [extracellular] + pmet_HMR_0942 [cytosol] => 5,6-EET [cytosol] + H2O [cytosol] + NADP+ [cytosol] | several | - | - | -
HMR_0943No5: (No5) | 2.26943e-06 prot_P24462 [extracellular] + pmet_HMR_0943 [cytosol] => 5,6-EET [cytosol] + FAD [cytosol] + H2O [cytosol] | several | - | - | -
HMR_0944No5: (No5) | 2.26943e-06 prot_P24462 [extracellular] + pmet_HMR_0944 [endoplasmic reticulum] => 5,6-EET [endoplasmic reticulum] + FAD [endoplasmic reticulum] + H2O [endoplasmic reticulum] | several | - | - | -
HMR_0946No5: (No5) | 2.17865e-05 prot_P24462 [extracellular] + pmet_HMR_0946 [cytosol] => 8,9-EET [cytosol] + H2O [cytosol] + NADP+ [cytosol] | several | - | - | -
HMR_0947No5: (No5) | 2.26943e-06 prot_P24462 [extracellular] + pmet_HMR_0947 [cytosol] => 8,9-EET [cytosol] + FAD [cytosol] + H2O [cytosol] | several | - | - | -
HMR_0948No5: (No5) | 2.26943e-06 prot_P24462 [extracellular] + pmet_HMR_0948 [endoplasmic reticulum] => 8,9-EET [endoplasmic reticulum] + FAD [endoplasmic reticulum] + H2O [endoplasmic reticulum] | several | - | - | -
HMR_0950No5: (No5) | 2.17865e-05 prot_P24462 [extracellular] + pmet_HMR_0950 [cytosol] => 11,12-EET [cytosol] + H2O [cytosol] + NADP+ [cytosol] | several | - | - | -
HMR_0951No5: (No5) | 2.26943e-06 prot_P24462 [extracellular] + pmet_HMR_0951 [cytosol] => 11,12-EET [cytosol] + FAD [cytosol] + H2O [cytosol] | several | - | - | -
HMR_0954No5: (No5) | 2.17865e-05 prot_P24462 [extracellular] + pmet_HMR_0954 [cytosol] => 14,15-EET [cytosol] + H2O [cytosol] + NADP+ [cytosol] | several | - | - | -
HMR_0955No5: (No5) | 2.26943e-06 prot_P24462 [extracellular] + pmet_HMR_0955 [cytosol] => 14,15-EET [cytosol] + FAD [cytosol] + H2O [cytosol] | several | - | - | -
HMR_0956No5: (No5) | 2.26943e-06 prot_P24462 [extracellular] + pmet_HMR_0956 [endoplasmic reticulum] => 14,15-EET [endoplasmic reticulum] + FAD [endoplasmic reticulum] + H2O [endoplasmic reticulum] | several | - | - | -
HMR_0991No5: (No5) | 2.26943e-06 prot_P24462 [extracellular] + pmet_HMR_0991 [cytosol] => 15H-11,12-EETA [cytosol] | several | - | - | -
HMR_0992No5: (No5) | 2.26943e-06 prot_P24462 [extracellular] + pmet_HMR_0992 [cytosol] => 15H-11,12-EETA [cytosol] + H2O [cytosol] | several | - | - | -
HMR_0993No5: (No5) | 2.26943e-06 prot_P24462 [extracellular] + pmet_HMR_0993 [cytosol] => 15(S)-HPETE [cytosol] | several | - | - | -
HMR_0994No5: (No5) | 2.26943e-06 prot_P24462 [extracellular] + pmet_HMR_0994 [cytosol] => 11h-14,15-EETA [cytosol] + H2O [cytosol] | several | - | - | -
HMR_1149No5: (No5) | 2.17865e-05 prot_P24462 [extracellular] + pmet_HMR_1149 [cytosol] => 6,7-dihydro-5-oxo-LTB4 [cytosol] + NADP+ [cytosol] | several | - | - | -
HMR_1150No5: (No5) | 2.17865e-05 prot_P24462 [extracellular] + pmet_HMR_1150 [mitochondria] => 6,7-dihydro-5-oxo-LTB4 [mitochondria] + NADP+ [mitochondria] | several | - | - | -
HMR_1151No5: (No5) | 2.17865e-05 prot_P24462 [extracellular] + pmet_HMR_1151 [endoplasmic reticulum] => 6,7-dihydro-5-oxo-LTB4 [endoplasmic reticulum] + NADP+ [endoplasmic reticulum] | several | - | - | -
HMR_1152No5: (No5) | 2.17865e-05 prot_P24462 [extracellular] + pmet_HMR_1152 [peroxisome] => 6,7-dihydro-5-oxo-LTB4 [peroxisome] + NADP+ [peroxisome] | several | - | - | -
HMR_1153No5: (No5) | 2.17865e-05 prot_P24462 [extracellular] + pmet_HMR_1153 [cytosol] => 6,7-dihydro-LTB4 [cytosol] + NADP+ [cytosol] | several | - | - | -
HMR_1154No5: (No5) | 2.17865e-05 prot_P24462 [extracellular] + pmet_HMR_1154 [mitochondria] => 6,7-dihydro-LTB4 [mitochondria] + NADP+ [mitochondria] | several | - | - | -
HMR_1155No5: (No5) | 2.17865e-05 prot_P24462 [extracellular] + pmet_HMR_1155 [endoplasmic reticulum] => 6,7-dihydro-LTB4 [endoplasmic reticulum] + NADP+ [endoplasmic reticulum] | several | - | - | -
HMR_1156No5: (No5) | 2.17865e-05 prot_P24462 [extracellular] + pmet_HMR_1156 [peroxisome] => 6,7-dihydro-LTB4 [peroxisome] + NADP+ [peroxisome] | several | - | - | -
HMR_1193No5: (No5) | 2.17865e-05 prot_P24462 [extracellular] + pmet_HMR_1193 [cytosol] => 6,7-dihydro-5-oxo-12-epi-LTB4 [cytosol] + NADP+ [cytosol] | several | - | - | -
HMR_1194No5: (No5) | 2.17865e-05 prot_P24462 [extracellular] + pmet_HMR_1194 [mitochondria] => 6,7-dihydro-5-oxo-12-epi-LTB4 [mitochondria] + NADP+ [mitochondria] | several | - | - | -
HMR_1195No5: (No5) | 2.17865e-05 prot_P24462 [extracellular] + pmet_HMR_1195 [endoplasmic reticulum] => 6,7-dihydro-5-oxo-12-epi-LTB4 [endoplasmic reticulum] + NADP+ [endoplasmic reticulum] | several | - | - | -
HMR_1196No5: (No5) | 2.17865e-05 prot_P24462 [extracellular] + pmet_HMR_1196 [peroxisome] => 6,7-dihydro-5-oxo-12-epi-LTB4 [peroxisome] + NADP+ [peroxisome] | several | - | - | -
HMR_7940No5: (No5) | 2.17865e-05 prot_P24462 [extracellular] + pmet_HMR_7940 [endoplasmic reticulum] => estrone [endoplasmic reticulum] + formate [endoplasmic reticulum] + 2 H2O [endoplasmic reticulum] + NADP+ [endoplasmic reticulum] | several | - | - | -
HMR_7941No5: (No5) | 2.17865e-05 prot_P24462 [extracellular] + pmet_HMR_7941 [endoplasmic reticulum] => estradiol-17beta [endoplasmic reticulum] + formate [endoplasmic reticulum] + 2 H2O [endoplasmic reticulum] + NADP+ [endoplasmic reticulum] | several | - | - | -
HMR_7958No1: (No1) | H+ [endoplasmic reticulum] + NADPH [endoplasmic reticulum] + O2 [endoplasmic reticulum] + testosterone [endoplasmic reticulum] + 2.17865e-05 prot_P24462 [extracellular] => 6beta-hydroxytestosterone [endoplasmic reticulum] + H2O [endoplasmic reticulum] + NADP+ [endoplasmic reticulum] | several | - | - | -
HMR_2029No5: (No5) | 2.26943e-06 prot_P24462 [extracellular] + pmet_HMR_2029 [cytosol] => 19-hydroxytestosterone [cytosol] + H2O [cytosol] | several | - | - | -
HMR_2030No5: (No5) | 2.26943e-06 prot_P24462 [extracellular] + pmet_HMR_2030 [cytosol] => 19-oxo-testosterone [cytosol] + 2 H2O [cytosol] | several | - | - | -
HMR_2031No5: (No5) | 2.26943e-06 prot_P24462 [extracellular] + pmet_HMR_2031 [cytosol] => estradiol-17beta [cytosol] + formate [cytosol] + H2O [cytosol] | several | - | - | -
HMR_2032No5: (No5) | 2.26943e-06 prot_P24462 [extracellular] + pmet_HMR_2032 [cytosol] => 19-hydroxyandrostenedione [cytosol] + H2O [cytosol] | several | - | - | -
HMR_2033No5: (No5) | 2.26943e-06 prot_P24462 [extracellular] + pmet_HMR_2033 [cytosol] => 19-oxoandrostenedione [cytosol] + 2 H2O [cytosol] | several | - | - | -
HMR_2034No5: (No5) | 2.26943e-06 prot_P24462 [extracellular] + pmet_HMR_2034 [cytosol] => estrone [cytosol] + formate [cytosol] + H2O [cytosol] | several | - | - | -
draw_prot_P24539 | 28.9083 prot_pool [peroxisome] => prot_P24539 [extracellular] | several | - | ATP5F1 [unknown_297] | -
HMR_6916No54: (No54) | pmet_HMR_6916 [mitochondria] + 1.16713e-06 prot_P24539 [extracellular] => ATP [mitochondria] + 4 H+ [mitochondria] + H2O [mitochondria] | several | - | - | -
draw_prot_P24557 | 60.5178 prot_pool [peroxisome] => prot_P24557 [extracellular] | several | - | TBXAS1 [unknown_298] | -
HMR_1313No1: (No1) | prostaglandin H2 [endoplasmic reticulum] + 1.02501e-05 prot_P24557 [extracellular] => thromboxane A2 [endoplasmic reticulum] | several | - | - | -
HMR_1339No1: (No1) | 12(S)-HHT [cytosol] + malonic-dialdehyde [cytosol] + 4.67639e-06 prot_P24557 [extracellular] => prostaglandin H2 [cytosol] | several | - | - | -
HMR_1339_REVNo1: (reversible) (No1) | prostaglandin H2 [cytosol] + 1.02501e-05 prot_P24557 [extracellular] => 12(S)-HHT [cytosol] + malonic-dialdehyde [cytosol] | several | - | - | -
draw_prot_P24666 | 18.0423 prot_pool [peroxisome] => prot_P24666 [extracellular] | several | - | ACP1 [unknown_299] | -
HMR_7618No35: (No35) | pmet_HMR_7618 [cytosol] + 1.07666e-06 prot_P24666 [extracellular] => L-tyrosine [cytosol] + Pi [cytosol] | several | - | - | -
HMR_4270No2: (No2) | 1.07666e-06 prot_P24666 [extracellular] + pmet_HMR_4270 [cytosol] => NAD+ [cytosol] + Pi [cytosol] | several | - | - | -
HMR_6507No2: (No2) | 1.07666e-06 prot_P24666 [extracellular] + pmet_HMR_6507 [cytosol] => Pi [cytosol] + riboflavin [cytosol] | several | - | - | -
draw_prot_P24752 | 45.1992 prot_pool [peroxisome] => prot_P24752 [extracellular] | several | - | ACAT1 [unknown_300] | -
draw_prot_P24928 | 217.175 prot_pool [peroxisome] => prot_P24928 [extracellular] | several | - | POLR2A | -
HMR_7161No35: (No35) | pmet_HMR_7161 [cytosol] + 0.00784388 prot_P24928 [extracellular] => PPi [cytosol] + RNA [cytosol] | several | - | - | -
draw_prot_P24941 | 33.9292 prot_pool [peroxisome] => prot_P24941 [extracellular] | several | - | CDK2 [unknown_301] | -
HMR_9577No118: (No118) | pmet_HMR_9577 [cytosol] + 0.000992063 prot_P24941 [extracellular] => ADP [cytosol] + phosphoprotein [cytosol] | several | - | - | -
draw_prot_P25205 | 90.98 prot_pool [peroxisome] => prot_P25205 [extracellular] | several | - | MCM3 [unknown_302] | -
draw_prot_P25325 | 33.1782 prot_pool [peroxisome] => prot_P25325 [extracellular] | several | - | MPST [unknown_303] | -
HMR_3928No1: (No1) | pmet_HMR_3928 [cytosol] + 1.213e-06 prot_P25325 [extracellular] => H2S2O3 [cytosol] + pyruvate [cytosol] | several | - | - | -
HMR_6515No1: (No1) | 1.213e-06 prot_P25325 [extracellular] + pmet_HMR_6515 [cytosol] => pyruvate [cytosol] + thiosulfate [cytosol] | several | - | - | -
HMR_6518No1: (No1) | 1.213e-06 prot_P25325 [extracellular] + pmet_HMR_6518 [cytosol] => pyruvate [cytosol] + thiocyanate [cytosol] | several | - | - | -
HMR_6520No1: (No1) | 2.45821e-05 prot_P25325 [extracellular] + pmet_HMR_6520 [mitochondria] => sulfite [mitochondria] + thiocyanate [mitochondria] | several | - | - | -
HMR_4189No1: (No1) | H2O [mitochondria] + O2 [mitochondria] + sulfite [mitochondria] + 9.88533e-06 prot_P51687 [extracellular] => H2O2 [mitochondria] + sulfate [mitochondria] | several | - | - | -
HMR_6520_REVNo1: (reversible) (No1) | 1.213e-06 prot_P25325 [extracellular] + pmet_HMR_6520_REV [mitochondria] => hydrogen-cyanide [mitochondria] + thiosulfate [mitochondria] | several | - | - | -
draw_prot_P25445 | 37.7317 prot_pool [peroxisome] => prot_P25445 [extracellular] | several | - | FAS | -
HMR_0030No2: (No2) | pmet_HMR_0030 [cytosol] + 6.61376e-11 prot_P25445 [extracellular] => activation-ppara [nucleus] | several | - | - | -
draw_prot_P25705 | 59.7502 prot_pool [peroxisome] => prot_P25705 [extracellular] | several | - | ATP5A1 [unknown_304] | -
HMR_6916No91: (No91) | pmet_HMR_6916 [mitochondria] + 1.16713e-06 prot_P25705 [extracellular] => ATP [mitochondria] + 4 H+ [mitochondria] + H2O [mitochondria] | several | - | - | -
draw_prot_P26045 | 103.989 prot_pool [peroxisome] => prot_P26045 [extracellular] | several | - | PTPN3 [unknown_305] | -
HMR_7618No2: (No2) | pmet_HMR_7618 [cytosol] + 1.07666e-06 prot_P26045 [extracellular] => L-tyrosine [cytosol] + Pi [cytosol] | several | - | - | -
draw_prot_P26196 | 54.4163 prot_pool [peroxisome] => prot_P26196 [extracellular] | several | - | DDX6 [unknown_306] | -
draw_prot_P26358 | 183.164 prot_pool [peroxisome] => prot_P26358 [extracellular] | several | - | DNMT1 [unknown_307] | -
HMR_8641No4: (No4) | pmet_HMR_8641 [nucleus] + 0.0213675 prot_P26358 [extracellular] => DNA-5-methylcytosine [nucleus] + H+ [nucleus] + SAH [nucleus] | several | - | - | -
HMR_8640No4: (No4) | 0.0213675 prot_P26358 [extracellular] + pmet_HMR_8640 [nucleus] => DNA-5-methylcytosine [nucleus] + H+ [nucleus] + se-adenosyl-L-selenohomocysteine [nucleus] | several | - | - | -
draw_prot_P26439 | 42.0517 prot_pool [peroxisome] => prot_P26439 [extracellular] | several | - | HSD3B2 [unknown_308] | -
HMR_7930No2: (No2) | pmet_HMR_7930 [cytosol] + 0.00231481 prot_P26439 [extracellular] => H+ [cytosol] + NADH [cytosol] + progesterone [cytosol] | several | - | - | -
HMR_7971No2: (No2) | 0.00016835 prot_P26439 [extracellular] + pmet_HMR_7971 [endoplasmic reticulum] => 5alpha-androstane-3,17-dione [endoplasmic reticulum] + H2O [endoplasmic reticulum] + NAD+ [endoplasmic reticulum] | several | - | - | -
draw_prot_P26440 | 46.319 prot_pool [peroxisome] => prot_P26440 [extracellular] | several | - | IVD [unknown_309] | -
draw_prot_P26572 | 50.878 prot_pool [peroxisome] => prot_P26572 [extracellular] | several | - | MGAT1 | -
draw_prot_P26639 | 83.4341 prot_pool [peroxisome] => prot_P26639 [extracellular] | several | - | TARS | -
HMR_5148No1: (No1) | pmet_HMR_5148 [cytosol] + 3.08642e-06 prot_P26639 [extracellular] => AMP [cytosol] + L-threonyl-tRNA(thr) [cytosol] + PPi [cytosol] | several | - | - | -
draw_prot_P26640 | 140.475 prot_pool [peroxisome] => prot_P26640 [extracellular] | several | - | VARS [unknown_310] | -
HMR_5150No2: (No2) | pmet_HMR_5150 [cytosol] + 5.55556e-06 prot_P26640 [extracellular] => AMP [cytosol] + L-valyl-tRNA(val) [cytosol] + PPi [cytosol] | several | - | - | -
draw_prot_P27037 | 57.847 prot_pool [peroxisome] => prot_P27037 [extracellular] | several | - | ACVR2A | -
HMR_9577No115: (No115) | pmet_HMR_9577 [cytosol] + 2.80584e-05 prot_P27037 [extracellular] => ADP [cytosol] + phosphoprotein [cytosol] | several | - | - | -
draw_prot_P27144 | 25.2678 prot_pool [peroxisome] => prot_P27144 [extracellular] | several | - | AK4 | -
HMR_4002No4: (No4) | pmet_HMR_4002 [cytosol] + 1.98413e-07 prot_P27144 [extracellular] => AMP [cytosol] + ATP [cytosol] | several | - | - | -
HMR_4004No4: (No4) | 1.98413e-07 prot_P27144 [extracellular] + pmet_HMR_4004 [mitochondria] => AMP [mitochondria] + ATP [mitochondria] | several | - | - | -
HMR_4480No7: (No7) | 1.98413e-07 prot_P27144 [extracellular] + pmet_HMR_4480 [cytosol] => ATP [cytosol] + dAMP [cytosol] | several | - | - | -
HMR_7801No1: (No1) | ADP [mitochondria] + GDP [mitochondria] + 7.30994e-06 prot_P27144 [extracellular] => AMP [mitochondria] + GTP [mitochondria] | several | - | - | -
HMR_4002_REVNo4: (reversible) (No4) | 1.05219e-06 prot_P27144 [extracellular] + pmet_HMR_4002_REV [cytosol] => 2 ADP [cytosol] | several | - | - | -
HMR_4004_REVNo4: (reversible) (No4) | 1.05219e-06 prot_P27144 [extracellular] + pmet_HMR_4004_REV [mitochondria] => 2 ADP [mitochondria] | several | - | - | -
HMR_4480_REVNo7: (reversible) (No7) | 1.05219e-06 prot_P27144 [extracellular] + pmet_HMR_4480_REV [cytosol] => ADP [cytosol] + dADP [cytosol] | several | - | - | -
HMR_7801_REVNo1: (reversible) (No1) | AMP [mitochondria] + GTP [mitochondria] + 5.62303e-06 prot_P27144 [extracellular] => ADP [mitochondria] + GDP [mitochondria] | several | - | - | -
draw_prot_P27338 | 58.7623 prot_pool [peroxisome] => prot_P27338 [extracellular] | several | - | MAOB | -
HMR_8604No1: (No1) | pmet_HMR_8604 [cytosol] + 5.14403e-05 prot_P27338 [extracellular] => H2O2 [cytosol] + N4-acetylaminobutanal [cytosol] + NH3 [cytosol] | several | - | - | -
HMR_4430No1: (No1) | 5.14403e-05 prot_P27338 [extracellular] + pmet_HMR_4430 [cytosol] => H2O2 [cytosol] + methylimidazole-acetaldehyde [cytosol] + NH3 [cytosol] | several | - | - | -
HMR_8092No1: (No1) | 5.14403e-05 prot_P27338 [extracellular] + pmet_HMR_8092 [cytosol] => 4,8-dihydroxyquinoline [cytosol] + H2O2 [cytosol] + NH3 [cytosol] | several | - | - | -
HMR_4682No1: (No1) | 0.000187561 prot_P27338 [extracellular] + pmet_HMR_4682 [cytosol] => H2O2 [cytosol] + NH3 [cytosol] + phenylacetaldehyde [cytosol] | several | - | - | -
HMR_6713No1: (No1) | 7.93651e-05 prot_P27338 [extracellular] + pmet_HMR_6713 [cytosol] => H2O2 [cytosol] + indole-3-acetaldehyde [cytosol] + NH3 [cytosol] | several | - | - | -
HMR_6719No1: (No1) | 5.14403e-05 prot_P27338 [extracellular] + pmet_HMR_6719 [cytosol] => 4,6-dihydroxyquinoline [cytosol] + H2O2 [cytosol] + NH3 [cytosol] | several | - | - | -
HMR_6745No1: (No1) | 5.14403e-05 prot_P27338 [extracellular] + pmet_HMR_6745 [cytosol] => 3,4-dihydroxymandelaldehyde [cytosol] + H2O2 [cytosol] + methylamine [cytosol] | several | - | - | -
HMR_6747No1: (No1) | 5.14403e-05 prot_P27338 [extracellular] + pmet_HMR_6747 [cytosol] => 3-methoxy-4-hydroxyphenylglycolaldehyde [cytosol] + H2O2 [cytosol] + methylamine [cytosol] | several | - | - | -
HMR_6751No1: (No1) | 5.14403e-05 prot_P27338 [extracellular] + pmet_HMR_6751 [cytosol] => 3-methoxy-4-hydroxyphenylglycolaldehyde [cytosol] + H2O2 [cytosol] + NH3 [cytosol] | several | - | - | -
HMR_6752No1: (No1) | 5.14403e-05 prot_P27338 [extracellular] + pmet_HMR_6752 [cytosol] => 3,4-dihydroxymandelaldehyde [cytosol] + H2O2 [cytosol] + NH3 [cytosol] | several | - | - | -
HMR_6758No1: (No1) | 0.00111557 prot_P27338 [extracellular] + pmet_HMR_6758 [cytosol] => 3,4-dihydroxyphenylacetaldehyde [cytosol] + H2O2 [cytosol] + NH3 [cytosol] | several | - | - | -
HMR_6764No1: (No1) | 5.14403e-05 prot_P27338 [extracellular] + pmet_HMR_6764 [cytosol] => 3-methoxy-4-hydroxyphenylacetaldehyde [cytosol] + H2O2 [cytosol] + NH3 [cytosol] | several | - | - | -
HMR_6789No1: (No1) | 5.24109e-05 prot_P27338 [extracellular] + pmet_HMR_6789 [cytosol] => 4-hydroxyphenylacetaldehyde [cytosol] + H2O2 [cytosol] + NH3 [cytosol] | several | - | - | -
HMR_4558No1: (No1) | 1.49343e-05 prot_P27338 [extracellular] + pmet_HMR_4558 [cytosol] => 5-hydroxyindoleacetaldehyde [cytosol] + H2O2 [cytosol] + NH3 [cytosol] | several | - | - | -
draw_prot_P27361 | 43.1352 prot_pool [peroxisome] => prot_P27361 [extracellular] | several | - | MAPK3 [unknown_311] | -
HMR_9577No65: (No65) | pmet_HMR_9577 [cytosol] + 0.000283447 prot_P27361 [extracellular] => ADP [cytosol] + phosphoprotein [cytosol] | several | - | - | -
draw_prot_P27448 | 84.4879 prot_pool [peroxisome] => prot_P27448 [extracellular] | several | - | MARK3 [unknown_312] | -
HMR_9577No36: (No36) | pmet_HMR_9577 [cytosol] + 1.73611 prot_P27448 [extracellular] => ADP [cytosol] + phosphoprotein [cytosol] | several | - | - | -
draw_prot_P27449 | 15.7357 prot_pool [peroxisome] => prot_P27449 [extracellular] | several | - | ATP6V0C | -
HMR_6916No128: (No128) | pmet_HMR_6916 [mitochondria] + 1.16713e-06 prot_P27449 [extracellular] => ATP [mitochondria] + 4 H+ [mitochondria] + H2O [mitochondria] | several | - | - | -
draw_prot_P27544 | 39.5358 prot_pool [peroxisome] => prot_P27544 [extracellular] | several | - | CERS1 | -
HMR_0750No5: (No5) | pmet_HMR_0750 [cytosol] + 0.00469219 prot_P27544 [extracellular] => CoA [cytosol] + dihydroceramide pool [cytosol] | several | - | - | -
HMR_0715No1: (No1) | dihydroceramide pool [cytosol] + H+ [cytosol] + NADPH [cytosol] + O2 [cytosol] + 9.61058e-06 prot_Q6QHC5 [extracellular] => H2O [cytosol] + NADP+ [cytosol] + phytoceramide pool [cytosol] | several | - | - | -
HMR_0758No5: (No5) | 0.00469219 prot_P27544 [extracellular] + pmet_HMR_0758 [cytosol] => acyl-CoA-LD-SM pool [cytosol] + sphingosine [cytosol] | several | - | - | -
draw_prot_P27707 | 30.5182 prot_pool [peroxisome] => prot_P27707 [extracellular] | several | - | DCK [unknown_313] | -
HMR_4012No2: (No2) | pmet_HMR_4012 [cytosol] + 0.000694444 prot_P27707 [extracellular] => ADP [cytosol] + AMP [cytosol] | several | - | - | -
draw_prot_P27708 | 242.982 prot_pool [peroxisome] => prot_P27708 [extracellular] | several | - | CAD | -
draw_prot_P27815 | 98.1426 prot_pool [peroxisome] => prot_P27815 [extracellular] | several | - | PDE4A | -
HMR_4014No1: (No1) | pmet_HMR_4014 [cytosol] + 4.14594e-05 prot_P27815 [extracellular] => AMP [cytosol] | several | - | - | -
HMR_4048No1: (No1) | 0.000233427 prot_P27815 [extracellular] + pmet_HMR_4048 [cytosol] => GMP [cytosol] | several | - | - | -
HMR_8083No1: (No1) | 0.000233427 prot_P27815 [extracellular] + pmet_HMR_8083 [nucleus] => GMP [nucleus] | several | - | - | -
HMR_8085No1: (No1) | 0.000233427 prot_P27815 [extracellular] + pmet_HMR_8085 [Golgi apparatus] => GMP [Golgi apparatus] | several | - | - | -
HMR_8087No1: (No1) | 4.14594e-05 prot_P27815 [extracellular] + pmet_HMR_8087 [Golgi apparatus] => AMP [Golgi apparatus] | several | - | - | -
draw_prot_P27986 | 83.5975 prot_pool [peroxisome] => prot_P27986 [extracellular] | several | - | PIK3R1 | -
HMR_6555No5: (No5) | pmet_HMR_6555 [cytosol] + 1.73611 prot_P27986 [extracellular] => ADP [cytosol] + phosphatidylinositol-3,4,5-trisphosphate [cytosol] | several | - | - | -
draw_prot_P28161 | 25.7444 prot_pool [peroxisome] => prot_P28161 [extracellular] | several | - | GSTM2 [unknown_314] | -
HMR_6815No12: (No12) | pmet_HMR_6815 [cytosol] + 2.89352e-08 prot_P28161 [extracellular] => dopaminochrome [cytosol] + GSH [cytosol] | several | - | - | -
HMR_1050No12: (No12) | 2.02758e-07 prot_P28161 [extracellular] + pmet_HMR_1050 [cytosol] => hepoxilin A3-c [cytosol] | several | - | - | -
HMR_1054No12: (No12) | 2.02758e-07 prot_P28161 [extracellular] + pmet_HMR_1054 [peroxisome] => hepoxilin A3-c [peroxisome] | several | - | - | -
HMR_1119No12: (No12) | 2.02758e-07 prot_P28161 [extracellular] + pmet_HMR_1119 [cytosol] => 12-oxo-c-LTB3 [cytosol] | several | - | - | -
HMR_1120No12: (No12) | 2.02758e-07 prot_P28161 [extracellular] + pmet_HMR_1120 [mitochondria] => 12-oxo-c-LTB3 [mitochondria] | several | - | - | -
HMR_1121No12: (No12) | 2.02758e-07 prot_P28161 [extracellular] + pmet_HMR_1121 [endoplasmic reticulum] => 12-oxo-c-LTB3 [endoplasmic reticulum] | several | - | - | -
HMR_1122No12: (No12) | 2.02758e-07 prot_P28161 [extracellular] + pmet_HMR_1122 [peroxisome] => 12-oxo-c-LTB3 [peroxisome] | several | - | - | -
HMR_2068No12: (No12) | 2.89352e-08 prot_P28161 [extracellular] + pmet_HMR_2068 [cytosol] => estrone-2,3-quinone [cytosol] + GSH [cytosol] | several | - | - | -
HMR_2069No12: (No12) | 2.89352e-08 prot_P28161 [extracellular] + pmet_HMR_2069 [mitochondria] => estrone-2,3-quinone [mitochondria] + GSH [mitochondria] | several | - | - | -
HMR_2070No12: (No12) | 2.89352e-08 prot_P28161 [extracellular] + pmet_HMR_2070 [endoplasmic reticulum] => estrone-2,3-quinone [endoplasmic reticulum] + GSH [endoplasmic reticulum] | several | - | - | -
HMR_2071No12: (No12) | 2.89352e-08 prot_P28161 [extracellular] + pmet_HMR_2071 [peroxisome] => estrone-2,3-quinone [peroxisome] + GSH [peroxisome] | several | - | - | -
HMR_2072No12: (No12) | 2.89352e-08 prot_P28161 [extracellular] + pmet_HMR_2072 [cytosol] => estrone-2,3-quinone [cytosol] + GSH [cytosol] | several | - | - | -
HMR_2073No12: (No12) | 2.89352e-08 prot_P28161 [extracellular] + pmet_HMR_2073 [mitochondria] => estrone-2,3-quinone [mitochondria] + GSH [mitochondria] | several | - | - | -
HMR_2074No12: (No12) | 2.89352e-08 prot_P28161 [extracellular] + pmet_HMR_2074 [endoplasmic reticulum] => estrone-2,3-quinone [endoplasmic reticulum] + GSH [endoplasmic reticulum] | several | - | - | -
HMR_2075No12: (No12) | 2.89352e-08 prot_P28161 [extracellular] + pmet_HMR_2075 [peroxisome] => estrone-2,3-quinone [peroxisome] + GSH [peroxisome] | several | - | - | -
HMR_2083No12: (No12) | 2.89352e-08 prot_P28161 [extracellular] + pmet_HMR_2083 [cytosol] => estrone-3,4-quinone [cytosol] + GSH [cytosol] | several | - | - | -
HMR_2084No12: (No12) | 2.89352e-08 prot_P28161 [extracellular] + pmet_HMR_2084 [mitochondria] => estrone-3,4-quinone [mitochondria] + GSH [mitochondria] | several | - | - | -
HMR_2085No12: (No12) | 2.89352e-08 prot_P28161 [extracellular] + pmet_HMR_2085 [endoplasmic reticulum] => estrone-3,4-quinone [endoplasmic reticulum] + GSH [endoplasmic reticulum] | several | - | - | -
HMR_2086No12: (No12) | 2.89352e-08 prot_P28161 [extracellular] + pmet_HMR_2086 [peroxisome] => estrone-3,4-quinone [peroxisome] + GSH [peroxisome] | several | - | - | -
HMR_2095No12: (No12) | 2.02758e-07 prot_P28161 [extracellular] + pmet_HMR_2095 [cytosol] => 4-hydroxy-17beta-estradiol-2-S-glutathione [cytosol] | several | - | - | -
HMR_2096No12: (No12) | 2.02758e-07 prot_P28161 [extracellular] + pmet_HMR_2096 [mitochondria] => 4-hydroxy-17beta-estradiol-2-S-glutathione [mitochondria] | several | - | - | -
HMR_2097No12: (No12) | 2.02758e-07 prot_P28161 [extracellular] + pmet_HMR_2097 [endoplasmic reticulum] => 4-hydroxy-17beta-estradiol-2-S-glutathione [endoplasmic reticulum] | several | - | - | -
HMR_2098No12: (No12) | 2.02758e-07 prot_P28161 [extracellular] + pmet_HMR_2098 [peroxisome] => 4-hydroxy-17beta-estradiol-2-S-glutathione [peroxisome] | several | - | - | -
HMR_2106No12: (No12) | 2.02758e-07 prot_P28161 [extracellular] + pmet_HMR_2106 [cytosol] => 2-hydroxy-17beta-estradiol-4-S-glutathione [cytosol] | several | - | - | -
HMR_2107No12: (No12) | 2.02758e-07 prot_P28161 [extracellular] + pmet_HMR_2107 [mitochondria] => 2-hydroxy-17beta-estradiol-4-S-glutathione [mitochondria] | several | - | - | -
HMR_2108No12: (No12) | 2.02758e-07 prot_P28161 [extracellular] + pmet_HMR_2108 [endoplasmic reticulum] => 2-hydroxy-17beta-estradiol-4-S-glutathione [endoplasmic reticulum] | several | - | - | -
HMR_2109No12: (No12) | 2.02758e-07 prot_P28161 [extracellular] + pmet_HMR_2109 [peroxisome] => 2-hydroxy-17beta-estradiol-4-S-glutathione [peroxisome] | several | - | - | -
HMR_2110No12: (No12) | 2.02758e-07 prot_P28161 [extracellular] + pmet_HMR_2110 [cytosol] => 2-hydroxy-17beta-estradiol-1-S-glutathione [cytosol] | several | - | - | -
HMR_2111No12: (No12) | 2.02758e-07 prot_P28161 [extracellular] + pmet_HMR_2111 [mitochondria] => 2-hydroxy-17beta-estradiol-1-S-glutathione [mitochondria] | several | - | - | -
HMR_2112No12: (No12) | 2.02758e-07 prot_P28161 [extracellular] + pmet_HMR_2112 [endoplasmic reticulum] => 2-hydroxy-17beta-estradiol-1-S-glutathione [endoplasmic reticulum] | several | - | - | -
HMR_2113No12: (No12) | 2.02758e-07 prot_P28161 [extracellular] + pmet_HMR_2113 [peroxisome] => 2-hydroxy-17beta-estradiol-1-S-glutathione [peroxisome] | several | - | - | -
HMR_1367No13: (No13) | 2.02758e-07 prot_P28161 [extracellular] + pmet_HMR_1367 [cytosol] => S-(PGJ2)-glutathione [cytosol] | several | - | - | -
HMR_1370No12: (No12) | 2.02758e-07 prot_P28161 [extracellular] + pmet_HMR_1370 [cytosol] => S-(PGA2)-glutathione [cytosol] | several | - | - | -
HMR_1379No12: (No12) | 2.02758e-07 prot_P28161 [extracellular] + pmet_HMR_1379 [cytosol] => S-(9-deoxy-delta9,12-PGD2)-glutathione [cytosol] | several | - | - | -
HMR_1384No12: (No12) | 2.02758e-07 prot_P28161 [extracellular] + pmet_HMR_1384 [cytosol] => S-(9-deoxy-delta12-PGD2)-glutathione [cytosol] | several | - | - | -
HMR_1398No12: (No12) | 2.02758e-07 prot_P28161 [extracellular] + pmet_HMR_1398 [cytosol] => S-(PGA1)-glutathione [cytosol] | several | - | - | -
HMR_6995No11: (No11) | 2.89352e-08 prot_P28161 [extracellular] + pmet_HMR_6995 [cytosol] => benzo[a]pyrene-4,5-oxide [cytosol] + GSH [cytosol] | several | - | - | -
HMR_6998No11: (No11) | 2.02758e-07 prot_P28161 [extracellular] + pmet_HMR_6998 [cytosol] => 7,8-dihydro-7-hydroxy-8-S-glutathionyl-benzo[a]pyrene [cytosol] + H2O [cytosol] | several | - | - | -
HMR_7003No11: (No11) | 2.02758e-07 prot_P28161 [extracellular] + pmet_HMR_7003 [cytosol] => (1R)-hydroxy-(2R)-glutathionyl-1,2-dihydronaphthalene [cytosol] | several | - | - | -
HMR_7013No11: (No11) | 2.02758e-07 prot_P28161 [extracellular] + pmet_HMR_7013 [cytosol] => (1S)-hydroxy-(2S)-glutathionyl-1,2-dihydronaphthalene [cytosol] | several | - | - | -
HMR_7022No11: (No11) | 2.02758e-07 prot_P28161 [extracellular] + pmet_HMR_7022 [cytosol] => aflatoxin B1-exo-8,9-epoxide-GSH [cytosol] | several | - | - | -
HMR_7029No11: (No11) | 2.02758e-07 prot_P28161 [extracellular] + pmet_HMR_7029 [cytosol] => hydrochloride [cytosol] + S-(1,2-dichlorovinyl)glutathione [cytosol] | several | - | - | -
HMR_7041No11: (No11) | 2.02758e-07 prot_P28161 [extracellular] + pmet_HMR_7041 [cytosol] => 3,4-dihydro-3-hydroxy-4-S-glutathionyl bromobenzene [cytosol] | several | - | - | -
HMR_7050No11: (No11) | 2.02758e-07 prot_P28161 [extracellular] + pmet_HMR_7050 [cytosol] => 2,3-dihydro-2-S-glutathionyl-3-hydroxy bromobenzene [cytosol] | several | - | - | -
HMR_7079No11: (No11) | 2.02758e-07 prot_P28161 [extracellular] + pmet_HMR_7079 [cytosol] => 1-nitro-5-hydroxy-6-glutathionyl-5,6-dihydronaphthalene [cytosol] | several | - | - | -
HMR_7080No11: (No11) | 2.02758e-07 prot_P28161 [extracellular] + pmet_HMR_7080 [cytosol] => 1-nitro-5-glutathionyl-6-hydroxy-5,6-dihydronaphthalene [cytosol] | several | - | - | -
HMR_7083No11: (No11) | 2.02758e-07 prot_P28161 [extracellular] + pmet_HMR_7083 [cytosol] => 1-nitro-7-hydroxy-8-glutathionyl-7,8-dihydronaphthalene [cytosol] | several | - | - | -
HMR_7084No11: (No11) | 2.02758e-07 prot_P28161 [extracellular] + pmet_HMR_7084 [cytosol] => 1-nitro-7-glutathionyl-8-hydroxy-7,8-dihydronaphthalene [cytosol] | several | - | - | -
HMR_7089No11: (No11) | 2.02758e-07 prot_P28161 [extracellular] + pmet_HMR_7089 [cytosol] => S-(2,2-dichloro-1-hydroxy)ethyl glutathione [cytosol] | several | - | - | -
HMR_7100No11: (No11) | 2.02758e-07 prot_P28161 [extracellular] + pmet_HMR_7100 [cytosol] => hydrobromic acid [cytosol] + S-(formylmethyl)glutathione [cytosol] | several | - | - | -
draw_prot_P28331 | 79.4669 prot_pool [peroxisome] => prot_P28331 [extracellular] | several | - | NDUFS1 [unknown_315] | -
HMR_6921No2: (No2) | pmet_HMR_6921 [mitochondria] + 2.37417e-07 prot_P28331 [extracellular] => 4 H+ [cytosol] + NAD+ [mitochondria] + ubiquinol [mitochondria] | several | - | - | -
draw_prot_P28332 | 39.0882 prot_pool [peroxisome] => prot_P28332 [extracellular] | several | - | ADH6 [unknown_316] | -
HMR_3905No2: (No2) | pmet_HMR_3905 [cytosol] + 9.04814e-06 prot_P28332 [extracellular] => acetaldehyde [cytosol] + H+ [cytosol] + NADH [cytosol] | several | - | - | -
HMR_8502No2: (No2) | 3.12813e-05 prot_P28332 [extracellular] + pmet_HMR_8502 [cytosol] => D-lactaldehyde [cytosol] + GSH [cytosol] + NAD+ [cytosol] | several | - | - | -
HMR_8507No2: (No2) | 0.000387417 prot_P28332 [extracellular] + pmet_HMR_8507 [cytosol] => D-lactaldehyde [cytosol] + H+ [cytosol] + NADH [cytosol] | several | - | - | -
HMR_8508No2: (No2) | 0.000387417 prot_P28332 [extracellular] + pmet_HMR_8508 [cytosol] => H+ [cytosol] + lactaldehyde [cytosol] + NADH [cytosol] | several | - | - | -
HMR_8530No2: (No2) | 0.000387417 prot_P28332 [extracellular] + pmet_HMR_8530 [cytosol] => formylglutathione [cytosol] + H+ [cytosol] + NADH [cytosol] | several | - | - | -
HMR_6756No2: (No2) | 3.12813e-05 prot_P28332 [extracellular] + pmet_HMR_6756 [cytosol] => 3,4-dihydroxyphenylethyleneglycol [cytosol] + NAD+ [cytosol] | several | - | - | -
HMR_1129No2: (No2) | 0.000387417 prot_P28332 [extracellular] + pmet_HMR_1129 [cytosol] => 20-oxo-LTB4 [cytosol] + H+ [cytosol] + NADH [cytosol] | several | - | - | -
HMR_1130No2: (No2) | 0.000387417 prot_P28332 [extracellular] + pmet_HMR_1130 [mitochondria] => 20-oxo-LTB4 [mitochondria] + H+ [mitochondria] + NADH [mitochondria] | several | - | - | -
HMR_1131No2: (No2) | 0.000387417 prot_P28332 [extracellular] + pmet_HMR_1131 [endoplasmic reticulum] => 20-oxo-LTB4 [endoplasmic reticulum] + H+ [endoplasmic reticulum] + NADH [endoplasmic reticulum] | several | - | - | -
HMR_1288No2: (No2) | 0.000387417 prot_P28332 [extracellular] + pmet_HMR_1288 [peroxisome] => 20-oxo-LTE4 [peroxisome] + H+ [peroxisome] + NADH [peroxisome] | several | - | - | -
HMR_0453No3: (No3) | 5.77741e-08 prot_P28332 [extracellular] + pmet_HMR_0453 [cytosol] => glycerol [cytosol] + NADP+ [cytosol] | several | - | - | -
HMR_0458No3: (No3) | 9.812e-07 prot_P28332 [extracellular] + pmet_HMR_0458 [mitochondria] => glyceraldehyde [mitochondria] + H+ [mitochondria] + NADPH [mitochondria] | several | - | - | -
HMR_1684No2: (No2) | 3.12813e-05 prot_P28332 [extracellular] + pmet_HMR_1684 [cytosol] => 5beta-cholestane-3alpha,7alpha,26-triol [cytosol] + NAD+ [cytosol] | several | - | - | -
HMR_6631No3: (No3) | 0.000387417 prot_P28332 [extracellular] + pmet_HMR_6631 [cytosol] => H+ [cytosol] + NADH [cytosol] + retinal [cytosol] | several | - | - | -
HMR_6633No3: (No3) | 0.000387417 prot_P28332 [extracellular] + pmet_HMR_6633 [endoplasmic reticulum] => H+ [endoplasmic reticulum] + NADH [endoplasmic reticulum] + retinal [endoplasmic reticulum] | several | - | - | -
HMR_7038No2: (No2) | 3.12813e-05 prot_P28332 [extracellular] + pmet_HMR_7038 [cytosol] => H2O [cytosol] + NAD+ [cytosol] + trichloroethanol [cytosol] | several | - | - | -
HMR_4202No2: (No2) | 0.000387417 prot_P28332 [extracellular] + pmet_HMR_4202 [cytosol] => formaldehyde [cytosol] + H+ [cytosol] + NADH [cytosol] | several | - | - | -
HMR_8502_REVNo2: (reversible) (No2) | 0.000387417 prot_P28332 [extracellular] + pmet_HMR_8502_REV [cytosol] => (R)-S-lactoylglutathione [cytosol] + H+ [cytosol] + NADH [cytosol] | several | - | - | -
HMR_8530_REVNo2: (reversible) (No2) | 3.12813e-05 prot_P28332 [extracellular] + pmet_HMR_8530_REV [cytosol] => formaldehyde [cytosol] + GSH [cytosol] + NAD+ [cytosol] | several | - | - | -
HMR_6756_REVNo2: (reversible) (No2) | 0.000387417 prot_P28332 [extracellular] + pmet_HMR_6756_REV [cytosol] => 3,4-dihydroxymandelaldehyde [cytosol] + H+ [cytosol] + NADH [cytosol] | several | - | - | -
HMR_1129_REVNo2: (reversible) (No2) | 3.12813e-05 prot_P28332 [extracellular] + pmet_HMR_1129_REV [cytosol] => 20-OH-LTB4 [cytosol] + NAD+ [cytosol] | several | - | - | -
HMR_1130_REVNo2: (reversible) (No2) | 3.12813e-05 prot_P28332 [extracellular] + pmet_HMR_1130_REV [mitochondria] => 20-OH-LTB4 [mitochondria] + NAD+ [mitochondria] | several | - | - | -
HMR_1131_REVNo2: (reversible) (No2) | 3.12813e-05 prot_P28332 [extracellular] + pmet_HMR_1131_REV [endoplasmic reticulum] => 20-OH-LTB4 [endoplasmic reticulum] + NAD+ [endoplasmic reticulum] | several | - | - | -
HMR_0453_REVNo3: (reversible) (No3) | 9.812e-07 prot_P28332 [extracellular] + pmet_HMR_0453_REV [cytosol] => glyceraldehyde [cytosol] + H+ [cytosol] + NADPH [cytosol] | several | - | - | -
HMR_1684_REVNo2: (reversible) (No2) | 0.000387417 prot_P28332 [extracellular] + pmet_HMR_1684_REV [cytosol] => 3alpha,7alpha-dihydroxy-5beta-cholestan-26-al [cytosol] + H+ [cytosol] + NADH [cytosol] | several | - | - | -
draw_prot_P28340 | 123.63 prot_pool [peroxisome] => prot_P28340 [extracellular] | several | - | POLD1 [unknown_317] | -
HMR_7160No4: (No4) | pmet_HMR_7160 [cytosol] + 0.00677507 prot_P28340 [extracellular] => DNA [cytosol] + PPi [cytosol] | several | - | - | -
draw_prot_P28482 | 41.3894 prot_pool [peroxisome] => prot_P28482 [extracellular] | several | - | MAPK1 [unknown_318] | -
HMR_9577No55: (No55) | pmet_HMR_9577 [cytosol] + 0.000283447 prot_P28482 [extracellular] => ADP [cytosol] + phosphoprotein [cytosol] | several | - | - | -
draw_prot_P28562 | 39.2976 prot_pool [peroxisome] => prot_P28562 [extracellular] | several | - | DUSP1 [unknown_319] | -
HMR_7618No24: (No24) | pmet_HMR_7618 [cytosol] + 1.07666e-06 prot_P28562 [extracellular] => L-tyrosine [cytosol] + Pi [cytosol] | several | - | - | -
HMR_9578No24: (No24) | 1.07666e-06 prot_P28562 [extracellular] + pmet_HMR_9578 [cytosol] => [protein] [cytosol] + Pi [cytosol] | several | - | - | -
draw_prot_P28827 | 163.681 prot_pool [peroxisome] => prot_P28827 [extracellular] | several | - | PTPRM | -
HMR_7618No51: (No51) | pmet_HMR_7618 [cytosol] + 1.07666e-06 prot_P28827 [extracellular] => L-tyrosine [cytosol] + Pi [cytosol] | several | - | - | -
draw_prot_P28838 | 56.1658 prot_pool [peroxisome] => prot_P28838 [extracellular] | several | - | LAP3 | -
HMR_4328No1: (No1) | pmet_HMR_4328 [cytosol] + 2.34808e-06 prot_P28838 [extracellular] => cysteine [cytosol] + glycine [cytosol] | several | - | - | -
draw_prot_P29074 | 105.91 prot_pool [peroxisome] => prot_P29074 [extracellular] | several | - | PTPN4 [unknown_320] | -
HMR_7618No12: (No12) | pmet_HMR_7618 [cytosol] + 1.07666e-06 prot_P29074 [extracellular] => L-tyrosine [cytosol] + Pi [cytosol] | several | - | - | -
draw_prot_P29218 | 30.1885 prot_pool [peroxisome] => prot_P29218 [extracellular] | several | - | IMPA1 [unknown_321] | -
HMR_6540No2: (No2) | pmet_HMR_6540 [cytosol] + 1.71204e-05 prot_P29218 [extracellular] => inositol [cytosol] + Pi [cytosol] | several | - | - | -
HMR_6562No2: (No2) | 1.71204e-05 prot_P29218 [extracellular] + pmet_HMR_6562 [cytosol] => inositol [cytosol] + Pi [cytosol] | several | - | - | -
HMR_6571No2: (No2) | 1.71204e-05 prot_P29218 [extracellular] + pmet_HMR_6571 [cytosol] => inositol [cytosol] + Pi [cytosol] | several | - | - | -
draw_prot_P29317 | 108.265 prot_pool [peroxisome] => prot_P29317 [extracellular] | several | - | EPHA2 [unknown_322] | -
HMR_7617No33: (No33) | pmet_HMR_7617 [cytosol] + 5.05051e-06 prot_P29317 [extracellular] => tyrosine-phosphate [cytosol] + ADP [cytosol] | several | - | - | -
draw_prot_P29350 | 67.5603 prot_pool [peroxisome] => prot_P29350 [extracellular] | several | - | PTPN6 | -
HMR_7618No20: (No20) | pmet_HMR_7618 [cytosol] + 1.07666e-06 prot_P29350 [extracellular] => L-tyrosine [cytosol] + Pi [cytosol] | several | - | - | -
draw_prot_P29401 | 67.8771 prot_pool [peroxisome] => prot_P29401 [extracellular] | several | - | TKT [unknown_323] | -
draw_prot_P29597 | 133.649 prot_pool [peroxisome] => prot_P29597 [extracellular] | several | - | TYK2 [unknown_324] | -
HMR_7617No18: (No18) | pmet_HMR_7617 [cytosol] + 5.05051e-06 prot_P29597 [extracellular] => tyrosine-phosphate [cytosol] + ADP [cytosol] | several | - | - | -
draw_prot_P30038 | 61.7189 prot_pool [peroxisome] => prot_P30038 [extracellular] | several | - | ALDH4A1 [unknown_325] | -
HMR_3819No1: (No1) | 1-pyrroline-5-carboxylate [cytosol] + H2O [cytosol] + 0.000185185 prot_P30038 [extracellular] => L-glutamate 5-semialdehyde [cytosol] | several | - | - | -
HMR_3819_REVNo1: (reversible) (No1) | L-glutamate 5-semialdehyde [cytosol] + 3.96825e-05 prot_P30038 [extracellular] => 1-pyrroline-5-carboxylate [cytosol] + H2O [cytosol] | several | - | - | -